84112.3 (emmamglass/PATHGENN): Tryptophan metabolism
Organism: Eggerthella lenta
10 reactions and 9 genes.
The model file names no subsystems; reactions are grouped by the subsystem or pathway that their identifiers have in BiGG, VMH, KEGG or MetaCyc, so a group may be only a fragment of its pathway.
Identifiers like ele:Elen_2928 are KEGG genes, often of other species, which seem to stand in for this genome's matching genes.

1. Indole Acetamide Hydrolase (rxn38702_c), EC 3.5.1.4
   Indole-3-acetamide + H2O -> Indoleacetate + NH3  (cytosol)
   Genes: ele:Elen_2928 or ele:Elen_2995 or ele:Elen_0762 or lagg:B0E33_10030

2. Indole-3-acetaldehyde:NAD+ oxidoreductase (rxn31901_c), EC 1.2.1.3
   Indoleacetaldehyde + H2O + NAD <-> NADH + 2 H+ + Indoleacetate  (cytosol)
   Genes: ele:Elen_1838 or ele:Elen_2479

3. 5-Hydroxyindoleacetaldehyde:NAD+ oxidoreductase (rxn33432_c), EC 1.2.1.3
   5-Hydroxyindoleacetaldehyde + H2O + NAD <-> 5-Hydroxyindoleacetate + NADH + 2 H+  (cytosol)
   Genes: ele:Elen_1838 or ele:Elen_2479

4. Anthranilate,Fad:Oxygen Oxidoreductase (3-Hydroxylating) (rxn16359_c), EC 1.14.14.8
   O2 + Anthranilate + FADH2 -> H2O + FAD + 3-Hydroxyanthranilate  (cytosol)

5. Hydorogen-peroxide:hydrogen-peroxide oxidoreductase (rxn11962_c), EC 1.11.1.21, 1.11.1.6
   2 3-Hydroxyanthranilate + 4 O2 -> 2 O2- + Cinnavalininate + 2 H2O2 + 2 H+  (cytosol)
   Genes: ele:Elen_0128

6. 3-Hydroxyanthranilate:oxygen 3,4-oxidoreductase (decyclizing) (rxn01927_c), EC 1.13.11.6
   O2 + 3-Hydroxyanthranilate -> 2-Amino-3-carboxymuconate semialdehyde  (cytosol)

7. 2-Amino-3-carboxymuconate semialdehyde carboxy-lyase (rxn03003_c), EC 4.1.1.45
   2-Amino-3-carboxymuconate semialdehyde + H+ -> 2-Aminomuconate semialdehyde + CO2  (cytosol)
   Genes: anx:ACH33_11730

8. 2-Aminomuconate semialdehyde:NAD+ 6-oxidoreductase (rxn02744_c), EC 1.2.1.32
   2-Aminomuconate semialdehyde + H2O + NAD <-> NADH + 2 H+ + o-Aminomuconate  (cytosol)

9. 2-Aminomuconate Aminohydrolase (rxn02743_c), EC 3.5.99.5
   o-Aminomuconate + H2O -> 4-Oxalocrotonate + NH3  (cytosol)
   Genes: pmad:BAY61_16760

10. rxn01422 (rxn01422_c), EC 1.5.1.-
   H2O + NADPH + H+ + o-Aminomuconate -> NADP + NH3 + 2-Oxoadipate  (cytosol)